Biosynthesis of secondary metabolites - Rothia dentocariosa (part 1 of 2)
KEGG pathway rdn01110
Organism: Rothia dentocariosa (Prokaryotes > Bacteria > Actinomycetota > Rothia)
The steps and any description are KEGG's general ones. This genome's genes are matched to them by orthology.
Class: Pathway map

[Valine/isoleucine biosynthesis, pyruvate => valine / 2-oxobutanoate => isoleucine (module M00019, complete in this genome)]
1) Pyruvate <=> (S)-2-Acetolactate. (S)-2-Acetolactate + CO2 <=> 2 Pyruvate (R00226, EC 2.2.1.6). Catalysed by acetolactate synthase I/II/III large subunit: ilvB (HMPREF0733_12200); acetolactate synthase I/III small subunit: ilvN (HMPREF0733_12199).
2) (S)-2-Acetolactate <=> 3-Hydroxy-3-methyl-2-oxobutanoic acid (R05071, EC 1.1.1.86). Catalysed by ketol-acid reductoisomerase: ilvC (HMPREF0733_12198).
3) 3-Hydroxy-3-methyl-2-oxobutanoic acid <=> (R)-2,3-Dihydroxy-3-methylbutanoate. (R)-2,3-Dihydroxy-3-methylbutanoate + NADP+ <=> 3-Hydroxy-3-methyl-2-oxobutanoic acid + NADPH + H+ (R04440, EC 1.1.1.86). Catalysed by ketol-acid reductoisomerase: ilvC.
Alternative to steps 2-3: (S)-2-Acetolactate => (R)-2,3-Dihydroxy-3-methylbutanoate. (R)-2,3-Dihydroxy-3-methylbutanoate + NADP+ <=> (S)-2-Acetolactate + NADPH + H+ (R04439, EC 1.1.1.86). Catalysed by ketol-acid reductoisomerase: ilvC.
4) (R)-2,3-Dihydroxy-3-methylbutanoate <=> 3-Methyl-2-oxobutanoic acid. (R)-2,3-Dihydroxy-3-methylbutanoate <=> 3-Methyl-2-oxobutanoic acid + H2O (R04441, EC 4.2.1.9). Catalysed by dihydroxy-acid dehydratase: ilvD (HMPREF0733_11188).
5) 3-Methyl-2-oxobutanoic acid <=> L-Valine. L-Valine + 2-Oxoglutarate <=> 3-Methyl-2-oxobutanoic acid + L-Glutamate (R01214, EC 2.6.1.42). Catalysed by branched-chain amino acid aminotransferase: ilvE (HMPREF0733_12186).
6) New starting compound: 2-Oxobutanoate <=> (S)-2-Aceto-2-hydroxybutanoate. Pyruvate + 2-Oxobutanoate <=> (S)-2-Aceto-2-hydroxybutanoate + CO2 (R08648, EC 2.2.1.6). Catalysed by acetolactate synthase I/II/III large subunit: ilvB; acetolactate synthase I/III small subunit: ilvN.
7) (S)-2-Aceto-2-hydroxybutanoate <=> (R)-3-Hydroxy-3-methyl-2-oxopentanoate (R05069, EC 1.1.1.86). Catalysed by ketol-acid reductoisomerase: ilvC.
8) (R)-3-Hydroxy-3-methyl-2-oxopentanoate <=> (R)-2,3-Dihydroxy-3-methylpentanoate. (R)-2,3-Dihydroxy-3-methylpentanoate + NADP+ <=> (R)-3-Hydroxy-3-methyl-2-oxopentanoate + NADPH + H+ (R05068, EC 1.1.1.86). Catalysed by ketol-acid reductoisomerase: ilvC.
9) (R)-2,3-Dihydroxy-3-methylpentanoate <=> (S)-3-Methyl-2-oxopentanoic acid. (R)-2,3-Dihydroxy-3-methylpentanoate <=> (S)-3-Methyl-2-oxopentanoic acid + H2O (R05070, EC 4.2.1.9). Catalysed by dihydroxy-acid dehydratase: ilvD.
10) (S)-3-Methyl-2-oxopentanoic acid <=> L-Isoleucine. L-Isoleucine + 2-Oxoglutarate <=> (S)-3-Methyl-2-oxopentanoic acid + L-Glutamate (R02199, EC 2.6.1.42). Catalysed by branched-chain amino acid aminotransferase: ilvE.

[Shikimate pathway, phosphoenolpyruvate + erythrose-4P => chorismate (module M00022, complete in this genome)]
1) Phosphoenolpyruvate + D-Erythrose 4-phosphate <=> 2-Dehydro-3-deoxy-D-arabino-heptonate 7-phosphate. Phosphoenolpyruvate + D-Erythrose 4-phosphate + H2O <=> 2-Dehydro-3-deoxy-D-arabino-heptonate 7-phosphate + Orthophosphate (R01826, EC 2.5.1.54). Catalysed by 3-deoxy-7-phosphoheptulonate synthase: HMPREF0733_11656.
2) 2-Dehydro-3-deoxy-D-arabino-heptonate 7-phosphate <=> 3-Dehydroquinate. 2-Dehydro-3-deoxy-D-arabino-heptonate 7-phosphate <=> 3-Dehydroquinate + Orthophosphate (R03083, EC 4.2.3.4). Catalysed by 3-dehydroquinate synthase: aroB (HMPREF0733_11998).
3) 3-Dehydroquinate <=> 3-Dehydroshikimate. 3-Dehydroquinate <=> 3-Dehydroshikimate + H2O (R03084, EC 4.2.1.10). Catalysed by 3-dehydroquinate dehydratase II: aroQ (HMPREF0733_10468).
4) 3-Dehydroshikimate <=> Shikimate. Shikimate + NADP+ <=> 3-Dehydroshikimate + NADPH + H+ (R02413, EC 1.1.1.25). Catalysed by shikimate dehydrogenase: HMPREF0733_10885.
5) Shikimate <=> Shikimate 3-phosphate. ATP + Shikimate <=> ADP + Shikimate 3-phosphate (R02412, EC 2.7.1.71). Catalysed by shikimate kinase: aroK (HMPREF0733_11999).
6) Shikimate 3-phosphate <=> 5-O-(1-Carboxyvinyl)-3-phosphoshikimate. Phosphoenolpyruvate + Shikimate 3-phosphate <=> Orthophosphate + 5-O-(1-Carboxyvinyl)-3-phosphoshikimate (R03460, EC 2.5.1.19). Catalysed by 3-phosphoshikimate 1-carboxyvinyltransferase: aroA (HMPREF0733_10031).
7) 5-O-(1-Carboxyvinyl)-3-phosphoshikimate <=> Chorismate. 5-O-(1-Carboxyvinyl)-3-phosphoshikimate <=> Chorismate + Orthophosphate (R01714, EC 4.2.3.5). Catalysed by chorismate synthase: aroC (HMPREF0733_12000).

[Threonine biosynthesis, aspartate => homoserine => threonine (module M00018, complete in this genome)]
1) L-Aspartate <=> 4-Phospho-L-aspartate. ATP + L-Aspartate <=> ADP + 4-Phospho-L-aspartate (R00480, EC 2.7.2.4). Catalysed by aspartate kinase: HMPREF0733_11217.
2) 4-Phospho-L-aspartate <=> L-Aspartate 4-semialdehyde. L-Aspartate 4-semialdehyde + Orthophosphate + NADP+ <=> 4-Phospho-L-aspartate + NADPH + H+ (R02291, EC 1.2.1.11). Catalysed by aspartate-semialdehyde dehydrogenase: asd (HMPREF0733_10374).
3) L-Aspartate 4-semialdehyde <=> L-Homoserine. L-Homoserine + NAD+ <=> L-Aspartate 4-semialdehyde + NADH + H+ (R01773, EC 1.1.1.3). Catalysed by homoserine dehydrogenase: HMPREF0733_11706. Alternatively: L-Homoserine + NADP+ <=> L-Aspartate 4-semialdehyde + NADPH + H+ (R01775, EC 1.1.1.3). Catalysed by homoserine dehydrogenase: HMPREF0733_11706.
4) L-Homoserine <=> O-Phospho-L-homoserine. ATP + L-Homoserine <=> ADP + O-Phospho-L-homoserine (R01771, EC 2.7.1.39). Catalysed by homoserine kinase: thrB (HMPREF0733_11708).
5) O-Phospho-L-homoserine <=> L-Threonine. O-Phospho-L-homoserine + H2O <=> L-Threonine + Orthophosphate (R01466, EC 4.2.3.1). Catalysed by threonine synthase: thrC (HMPREF0733_11707).

[Leucine biosynthesis, 2-oxoisovalerate => 2-oxoisocaproate (module M00432, complete in this genome)]
1) 3-Methyl-2-oxobutanoic acid + Acetyl-CoA <=> alpha-Isopropylmalate. alpha-Isopropylmalate + CoA <=> Acetyl-CoA + 3-Methyl-2-oxobutanoic acid + H2O (R01213, EC 2.3.3.13). Catalysed by 2-isopropylmalate synthase: leuA (HMPREF0733_11958).
2) alpha-Isopropylmalate <=> (2R,3S)-3-Isopropylmalate. alpha-Isopropylmalate <=> 2-Isopropylmaleate + H2O (R03968, EC 4.2.1.33). Catalysed by 3-isopropylmalate/(R)-2-methylmalate dehydratase large subunit: leuC (HMPREF0733_12146); 3-isopropylmalate/(R)-2-methylmalate dehydratase small subunit: leuD (HMPREF0733_12145). Then: (2R,3S)-3-Isopropylmalate <=> 2-Isopropylmaleate + H2O (R04001, EC 4.2.1.33). Catalysed by 3-isopropylmalate/(R)-2-methylmalate dehydratase large subunit: leuC; 3-isopropylmalate/(R)-2-methylmalate dehydratase small subunit: leuD.
3) (2R,3S)-3-Isopropylmalate => 4-Methyl-2-oxopentanoate. (2R,3S)-3-Isopropylmalate + NAD+ <=> (2S)-2-Isopropyl-3-oxosuccinate + NADH + H+ (R04426, EC 1.1.1.85). Catalysed by 3-isopropylmalate dehydrogenase: leuB (HMPREF0733_12188). Then: 4-Methyl-2-oxopentanoate + CO2 <=> (2S)-2-Isopropyl-3-oxosuccinate (R01652). Non-enzymatic.

[dTDP-L-Rha biosynthesis, Glc-1P => dTDP-L-Rha (module M00793, complete in this genome)]
1) D-Glucose 1-phosphate <=> dTDP-glucose. dTTP + D-Glucose 1-phosphate <=> Diphosphate + dTDP-glucose (R02328, EC 2.7.7.24). Catalysed by glucose-1-phosphate thymidylyltransferase: rfbA (HMPREF0733_11435).
2) dTDP-glucose <=> dTDP-4-oxo-6-deoxy-D-glucose. dTDP-glucose <=> dTDP-4-oxo-6-deoxy-D-glucose + H2O (R06513, EC 4.2.1.46). Catalysed by dTDP-glucose 4,6-dehydratase: rfbB (HMPREF0733_11436).
3) dTDP-4-oxo-6-deoxy-D-glucose <=> dTDP-4-dehydro-beta-L-rhamnose (R06514, EC 5.1.3.13). Catalysed by dTDP-4-dehydrorhamnose 3,5-epimerase/reductase: rfbD (HMPREF0733_11437).
4) dTDP-4-dehydro-beta-L-rhamnose <=> dTDP-L-rhamnose. dTDP-L-rhamnose + NADP+ <=> dTDP-4-dehydro-beta-L-rhamnose + NADPH + H+ (R02777, EC 1.1.1.133). Catalysed by dTDP-4-dehydrorhamnose 3,5-epimerase/reductase: rfbD.

[Cysteine biosynthesis, serine => cysteine (module M00021, complete in this genome)]
1) L-Serine <=> O-Acetyl-L-serine. L-Serine + Acetyl-CoA <=> O-Acetyl-L-serine + CoA (R00586, EC 2.3.1.30). Catalysed by serine O-acetyltransferase: cysE (HMPREF0733_12157).
2) O-Acetyl-L-serine + Hydrogen sulfide <=> L-Cysteine. O-Acetyl-L-serine + Hydrogen sulfide <=> L-Cysteine + Acetate (R00897, EC 2.5.1.47). Catalysed by cysteine synthase: cysK (HMPREF0733_12156).

[Heme biosynthesis, plants and bacteria, glutamate => heme (module M00121, partly present)]
1) L-Glutamate <=> L-Glutamyl-tRNA(Glu). tRNA(Glu) + L-Glutamate + ATP <=> L-Glutamyl-tRNA(Glu) + Diphosphate + AMP (R05578, EC 6.1.1.17). Catalysed by glutamyl-tRNA synthetase: gluQ (HMPREF0733_10416), gltX (HMPREF0733_12184).
2) L-Glutamyl-tRNA(Glu) <=> (S)-4-Amino-5-oxopentanoate. L-Glutamyl-tRNA(Glu) + NADPH + H+ <=> (S)-4-Amino-5-oxopentanoate + tRNA(Glu) + NADP+ (R04109, EC 1.2.1.70). Catalysed by glutamyl-tRNA reductase: hemA (HMPREF0733_10116).
3) (S)-4-Amino-5-oxopentanoate <=> 5-Aminolevulinate. 5-Aminolevulinate <=> (S)-4-Amino-5-oxopentanoate (R02272, EC 5.4.3.8). Catalysed by glutamate-1-semialdehyde 2,1-aminomutase: hemL (HMPREF0733_10102).
4) 5-Aminolevulinate <=> Porphobilinogen. 2 5-Aminolevulinate <=> Porphobilinogen + 2 H2O (R00036, EC 4.2.1.24). Catalysed by porphobilinogen synthase: hemB (HMPREF0733_10108).
5) Porphobilinogen <=> Hydroxymethylbilane. 4 Porphobilinogen + H2O <=> Hydroxymethylbilane + 4 Ammonia (R00084, EC 2.5.1.61). Catalysed by hydroxymethylbilane synthase: hemC (HMPREF0733_10110).
6) Hydroxymethylbilane <=> Uroporphyrinogen III. Hydroxymethylbilane <=> Uroporphyrinogen III + H2O (R03165, EC 4.2.1.75). Catalysed by uroporphyrinogen-III synthase: hemD (HMPREF0733_10109).
7) Uroporphyrinogen III <=> Coproporphyrinogen III. Uroporphyrinogen III <=> Coproporphyrinogen III + 4 CO2 (R03197, EC 4.1.1.37). Catalysed by uroporphyrinogen decarboxylase: hemE (HMPREF0733_10115).
8) Coproporphyrinogen III <=> Protoporphyrinogen IX. Reaction R03220 or R06895. No gene is listed for this step.
9) Protoporphyrinogen IX <=> Protoporphyrin. Protoporphyrinogen IX + 3 Oxygen <=> Protoporphyrin + 3 Hydrogen peroxide (R03222, EC 1.3.3.4). Catalysed by protoporphyrinogen/coproporphyrinogen III oxidase: hemG (HMPREF0733_10114).
10) Protoporphyrin <=> Heme. Protoporphyrin + Fe2+ <=> Heme + 2 H+ (R00310, EC 4.98.1.1). Catalysed by protoporphyrin/coproporphyrin ferrochelatase: HMPREF0733_10111.

[C5 isoprenoid biosynthesis, non-mevalonate pathway (module M00096, partly present)]
1) D-Glyceraldehyde 3-phosphate + Pyruvate <=> 1-Deoxy-D-xylulose 5-phosphate. Pyruvate + D-Glyceraldehyde 3-phosphate <=> 1-Deoxy-D-xylulose 5-phosphate + CO2 (R05636, EC 2.2.1.7). Catalysed by 1-deoxy-D-xylulose-5-phosphate synthase: dxs (HMPREF0733_11775).
2) 1-Deoxy-D-xylulose 5-phosphate <=> 2-C-Methyl-D-erythritol 4-phosphate. 2-C-Methyl-D-erythritol 4-phosphate + NADP+ <=> 1-Deoxy-D-xylulose 5-phosphate + NADPH + H+ (R05688, EC 1.1.1.267). Catalysed by 1-deoxy-D-xylulose-5-phosphate reductoisomerase: dxr (HMPREF0733_11540).
3) 2-C-Methyl-D-erythritol 4-phosphate <=> 4-(Cytidine 5'-diphospho)-2-C-methyl-D-erythritol. 2-C-Methyl-D-erythritol 4-phosphate + CTP <=> 4-(Cytidine 5'-diphospho)-2-C-methyl-D-erythritol + Diphosphate (R05633, EC 2.7.7.60). Catalysed by 2-C-methyl-D-erythritol 4-phosphate cytidylyltransferase: ispD (HMPREF0733_11267).
4) 4-(Cytidine 5'-diphospho)-2-C-methyl-D-erythritol <=> 2-Phospho-4-(cytidine 5'-diphospho)-2-C-methyl-D-erythritol. 4-(Cytidine 5'-diphospho)-2-C-methyl-D-erythritol + ATP <=> 2-Phospho-4-(cytidine 5'-diphospho)-2-C-methyl-D-erythritol + ADP (R05634, EC 2.7.1.148). Catalysed by 4-diphosphocytidyl-2-C-methyl-D-erythritol kinase: HMPREF0733_11408.
5) 2-Phospho-4-(cytidine 5'-diphospho)-2-C-methyl-D-erythritol <=> 2-C-Methyl-D-erythritol 2,4-cyclodiphosphate. 2-Phospho-4-(cytidine 5'-diphospho)-2-C-methyl-D-erythritol <=> 2-C-Methyl-D-erythritol 2,4-cyclodiphosphate + CMP (R05637, EC 4.6.1.12). Catalysed by 2-C-methyl-D-erythritol 2,4-cyclodiphosphate synthase: ispF (HMPREF0733_11268).
6) 2-C-Methyl-D-erythritol 2,4-cyclodiphosphate <=> 1-Hydroxy-2-methyl-2-butenyl 4-diphosphate. 2-C-Methyl-D-erythritol 2,4-cyclodiphosphate + 2 Reduced ferredoxin <=> 1-Hydroxy-2-methyl-2-butenyl 4-diphosphate + H2O + 2 Oxidized ferredoxin (R08689, EC 1.17.7.1). Catalysed by (E)-4-hydroxy-3-methylbut-2-enyl-diphosphate synthase: ispG (HMPREF0733_11542). Alternatively: 1-Hydroxy-2-methyl-2-butenyl 4-diphosphate + H2O + Oxidized flavodoxin <=> 2-C-Methyl-D-erythritol 2,4-cyclodiphosphate + Reduced flavodoxin (R10859, EC 1.17.7.3). Catalysed by (E)-4-hydroxy-3-methylbut-2-enyl-diphosphate synthase: ispG.
7) 1-Hydroxy-2-methyl-2-butenyl 4-diphosphate <=> Isopentenyl diphosphate. 1-Hydroxy-2-methyl-2-butenyl 4-diphosphate + 2 Reduced ferredoxin + 2 H+ <=> Isopentenyl diphosphate + 2 Oxidized ferredoxin + H2O (R05884, EC 1.17.7.4). Catalysed by 4-hydroxy-3-methylbut-2-en-1-yl diphosphate reductase: ispH (HMPREF0733_10200).
8) Isopentenyl diphosphate <=> Dimethylallyl diphosphate. Reaction R01123. No gene is listed for this step.

[Lysine biosynthesis, DAP aminotransferase pathway, aspartate => lysine (module M00527, partly present)]
1) L-Aspartate <=> 4-Phospho-L-aspartate. Reaction R00480 (HMPREF0733_11217), as in step 1 of module M00018.
2) 4-Phospho-L-aspartate <=> L-Aspartate 4-semialdehyde. Reaction R02291 (asd), as in step 2 of module M00018.
3) L-Aspartate 4-semialdehyde <=> (2S,4S)-4-Hydroxy-2,3,4,5-tetrahydrodipicolinate. L-Aspartate 4-semialdehyde + Pyruvate <=> (2S,4S)-4-Hydroxy-2,3,4,5-tetrahydrodipicolinate + H2O (R10147, EC 4.3.3.7). Catalysed by 4-hydroxy-tetrahydrodipicolinate synthase: dapA (HMPREF0733_11572).
4) (2S,4S)-4-Hydroxy-2,3,4,5-tetrahydrodipicolinate <=> 2,3,4,5-Tetrahydrodipicolinate. 2,3,4,5-Tetrahydrodipicolinate + NAD+ + H2O <=> (2S,4S)-4-Hydroxy-2,3,4,5-tetrahydrodipicolinate + NADH + H+ (R04198, EC 1.17.1.8). Catalysed by 4-hydroxy-tetrahydrodipicolinate reductase: dapB (HMPREF0733_11570). Alternatively: 2,3,4,5-Tetrahydrodipicolinate + NADP+ + H2O <=> (2S,4S)-4-Hydroxy-2,3,4,5-tetrahydrodipicolinate + NADPH + H+ (R04199, EC 1.17.1.8). Catalysed by 4-hydroxy-tetrahydrodipicolinate reductase: dapB.
5) 2,3,4,5-Tetrahydrodipicolinate <=> LL-2,6-Diaminoheptanedioate. Reaction R07613. No gene is listed for this step.
6) LL-2,6-Diaminoheptanedioate <=> meso-2,6-Diaminoheptanedioate (R02735, EC 5.1.1.7). Catalysed by diaminopimelate epimerase: dapF (HMPREF0733_11585).
7) meso-2,6-Diaminoheptanedioate <=> L-Lysine. meso-2,6-Diaminoheptanedioate <=> L-Lysine + CO2 (R00451, EC 4.1.1.20). Catalysed by diaminopimelate decarboxylase: lysA (HMPREF0733_11705).

[Menaquinone biosynthesis, chorismate (+ polyprenyl-PP) => menaquinol (module M00116, partly present)]
1) Chorismate <=> Isochorismate (R01717, EC 5.4.4.2). Catalysed by isochorismate synthase: HMPREF0733_10557.
2) Isochorismate <=> 2-Succinyl-5-enolpyruvyl-6-hydroxy-3-cyclohexene-1-carboxylate. Isochorismate + 2-Oxoglutarate <=> 2-Succinyl-5-enolpyruvyl-6-hydroxy-3-cyclohexene-1-carboxylate + CO2 (R08165, EC 2.2.1.9). Catalysed by 2-succinyl-5-enolpyruvyl-6-hydroxy-3-cyclohexene-1-carboxylate synthase: menD (HMPREF0733_10414).
3) 2-Succinyl-5-enolpyruvyl-6-hydroxy-3-cyclohexene-1-carboxylate <=> (1R,6R)-6-Hydroxy-2-succinylcyclohexa-2,4-diene-1-carboxylate. Reaction R08166. No gene is listed for this step.
4) (1R,6R)-6-Hydroxy-2-succinylcyclohexa-2,4-diene-1-carboxylate <=> 2-Succinylbenzoate. 2-Succinylbenzoate + H2O <=> (1R,6R)-6-Hydroxy-2-succinylcyclohexa-2,4-diene-1-carboxylate (R04031, EC 4.2.1.113). Catalysed by o-succinylbenzoate synthase: HMPREF0733_10413.
5) 2-Succinylbenzoate <=> 2-Succinylbenzoyl-CoA. ATP + 2-Succinylbenzoate + CoA <=> AMP + Diphosphate + 2-Succinylbenzoyl-CoA (R04030, EC 6.2.1.26). Catalysed by o-succinylbenzoate---CoA ligase: HMPREF0733_10423.
6) 2-Succinylbenzoyl-CoA <=> 1,4-Dihydroxy-2-naphthoyl-CoA. 2-Succinylbenzoyl-CoA <=> 1,4-Dihydroxy-2-naphthoyl-CoA + H2O (R07263, EC 4.1.3.36). Catalysed by naphthoate synthase: menB (HMPREF0733_10422).
7) 1,4-Dihydroxy-2-naphthoyl-CoA <=> 1,4-Dihydroxy-2-naphthoate. Reaction R07262. No gene is listed for this step.
8) 1,4-Dihydroxy-2-naphthoate + all-trans-Polyprenyl diphosphate <=> Demethylmenaquinol. all-trans-Polyprenyl diphosphate + 1,4-Dihydroxy-2-naphthoate <=> Demethylmenaquinol + Diphosphate + CO2 (R10757, EC 2.5.1.74). Catalysed by 1,4-dihydroxy-2-naphthoate polyprenyltransferase: menA (HMPREF0733_10424).
9) Demethylmenaquinol <=> Menaquinol. Demethylmenaquinol + S-Adenosyl-L-methionine <=> Menaquinol + S-Adenosyl-L-homocysteine (R09736, EC 2.1.1.163). Catalysed by demethylmenaquinone methyltransferase / 2-methoxy-6-polyprenyl-1,4-benzoquinol methylase: ubiE (HMPREF0733_10407).

[Tryptophan biosynthesis, chorismate => tryptophan (module M00023, partly present)]
1) Chorismate <=> Anthranilate. Chorismate + Ammonia <=> Anthranilate + Pyruvate + H2O (R00985, EC 4.1.3.27). Catalysed by anthranilate synthase component I: trpE (HMPREF0733_11818). Alternatively: Chorismate + L-Glutamine <=> Anthranilate + Pyruvate + L-Glutamate (R00986, EC 4.1.3.27). Catalysed by anthranilate synthase component I: trpE.
2) Anthranilate <=> N-(5-Phospho-D-ribosyl)anthranilate. N-(5-Phospho-D-ribosyl)anthranilate + Diphosphate <=> Anthranilate + 5-Phospho-alpha-D-ribose 1-diphosphate (R01073, EC 2.4.2.18). Catalysed by anthranilate phosphoribosyltransferase: trpD (HMPREF0733_11931).
3) N-(5-Phospho-D-ribosyl)anthranilate <=> 1-(2-Carboxyphenylamino)-1-deoxy-D-ribulose 5-phosphate (R03509, EC 5.3.1.24). Catalysed by phosphoribosyl isomerase A: HMPREF0733_11594.
4) 1-(2-Carboxyphenylamino)-1-deoxy-D-ribulose 5-phosphate <=> Indoleglycerol phosphate. 1-(2-Carboxyphenylamino)-1-deoxy-D-ribulose 5-phosphate <=> Indoleglycerol phosphate + CO2 + H2O (R03508, EC 4.1.1.48). Catalysed by indole-3-glycerol phosphate synthase: trpC (HMPREF0733_11821).
5) Indoleglycerol phosphate <=> L-Tryptophan. L-Serine + Indoleglycerol phosphate <=> L-Tryptophan + D-Glyceraldehyde 3-phosphate + H2O (R02722, EC 4.2.1.20). Catalysed by tryptophan synthase alpha chain: trpA (HMPREF0733_11823); tryptophan synthase beta chain: trpB (HMPREF0733_11822).

[Phenylalanine biosynthesis, chorismate => phenylpyruvate => phenylalanine (module M00024, partly present)]
1) Chorismate <=> Prephenate (R01715, EC 5.4.99.5). Catalysed by chorismate mutase: HMPREF0733_10069.
2) Prephenate <=> Phenylpyruvate. Prephenate <=> Phenylpyruvate + H2O + CO2 (R01373, EC 4.2.1.51). Catalysed by prephenate dehydratase: HMPREF0733_10755.
3) Phenylpyruvate <=> L-Phenylalanine. L-Phenylalanine + 2-Oxoglutarate <=> Phenylpyruvate + L-Glutamate (R00694, EC 2.6.1.1, 2.6.1.9). Catalysed by aspartate aminotransferase: aspC (HMPREF0733_10350); histidinol-phosphate aminotransferase: HMPREF0733_10626.

[C10-C20 isoprenoid biosynthesis, bacteria (module M00364, partly present)]
1) Dimethylallyl diphosphate + Isopentenyl diphosphate <=> Geranyl diphosphate. Dimethylallyl diphosphate + Isopentenyl diphosphate <=> Diphosphate + Geranyl diphosphate (R01658, EC 2.5.1.1). Catalysed by geranylgeranyl diphosphate synthase, type I: HMPREF0733_11659.
2) Geranyl diphosphate + Isopentenyl diphosphate <=> trans,trans-Farnesyl diphosphate. Geranyl diphosphate + Isopentenyl diphosphate <=> Diphosphate + trans,trans-Farnesyl diphosphate (R02003, EC 2.5.1.10). Catalysed by geranylgeranyl diphosphate synthase, type I: HMPREF0733_11659.
3) trans,trans-Farnesyl diphosphate + Isopentenyl diphosphate <=> Geranylgeranyl diphosphate. trans,trans-Farnesyl diphosphate + Isopentenyl diphosphate <=> Diphosphate + Geranylgeranyl diphosphate (R02061, EC 2.5.1.29). Catalysed by geranylgeranyl diphosphate synthase, type I: HMPREF0733_11659.

[Pantothenate biosynthesis, valine/L-aspartate => pantothenate (module M00119, partly present)]
1) L-Valine <=> 3-Methyl-2-oxobutanoic acid. Reaction R01214 (ilvE), as in step 5 of module M00019.
2) 3-Methyl-2-oxobutanoic acid <=> 2-Dehydropantoate. 5,10-Methylenetetrahydrofolate + 3-Methyl-2-oxobutanoic acid + H2O <=> Tetrahydrofolate + 2-Dehydropantoate (R01226, EC 2.1.2.11). Catalysed by 3-methyl-2-oxobutanoate hydroxymethyltransferase: panB (HMPREF0733_11688).
3) 2-Dehydropantoate <=> (R)-Pantoate. Reaction R02472. No gene is listed for this step.
4) New starting compound: L-Aspartate <=> beta-Alanine. Reaction R00489. No gene is listed for this step.
5) (R)-Pantoate + beta-Alanine <=> Pantothenate. ATP + (R)-Pantoate + beta-Alanine <=> AMP + Diphosphate + Pantothenate (R02473, EC 6.3.2.1). Catalysed by pantoate--beta-alanine ligase: panC (HMPREF0733_10707).

[Further reactions]
5-(5-Phospho-D-ribosylaminoformimino)-1-(5-phosphoribosyl)-imidazole-4-carboxamide <=> N-(5'-Phospho-D-1'-ribulosylformimino)-5-amino-1-(5''-phospho-D-ribosyl)-4-imidazolecarboxamide (R04640, EC 5.3.1.16). Catalysed by phosphoribosyl isomerase A: HMPREF0733_11594.
N-(5'-Phospho-D-1'-ribulosylformimino)-5-amino-1-(5''-phospho-D-ribosyl)-4-imidazolecarboxamide <=> D-erythro-1-(Imidazol-4-yl)glycerol 3-phosphate. N-(5'-Phospho-D-1'-ribulosylformimino)-5-amino-1-(5''-phospho-D-ribosyl)-4-imidazolecarboxamide + L-Glutamine <=> D-erythro-1-(Imidazol-4-yl)glycerol 3-phosphate + 1-(5'-Phosphoribosyl)-5-amino-4-imidazolecarboxamide + L-Glutamate (R04558, EC 4.3.2.10). Catalysed by imidazole glycerol-phosphate synthase subunit HisH: HMPREF0733_11592.
3-(Imidazol-4-yl)-2-oxopropyl phosphate <=> L-Histidinol phosphate. L-Histidinol phosphate + 2-Oxoglutarate <=> 3-(Imidazol-4-yl)-2-oxopropyl phosphate + L-Glutamate (R03243, EC 2.6.1.9). Catalysed by histidinol-phosphate aminotransferase: HMPREF0733_10626.
L-Histidinol phosphate <=> L-Histidinol. L-Histidinol phosphate + H2O <=> L-Histidinol + Orthophosphate (R03013, EC 3.1.3.15). Catalysed by histidinol-phosphatase: hisN (HMPREF0733_10033).
Hydrogen peroxide <=> Oxygen. 2 Hydrogen peroxide <=> Oxygen + 2 H2O (R00009, EC 1.11.1.6). Catalysed by catalase: HMPREF0733_10397.
Glycine <=> L-Serine. 5,10-Methylenetetrahydrofolate + Glycine + H2O <=> Tetrahydrofolate + L-Serine (R00945, EC 2.1.2.1). Catalysed by glycine hydroxymethyltransferase: glyA (HMPREF0733_11350).
Glycine <=> Ammonia. Glycine + Tetrahydrofolate + NAD+ <=> 5,10-Methylenetetrahydrofolate + Ammonia + CO2 + NADH + H+ (R01221, EC 1.4.1.27). Catalysed by glycine cleavage system P protein (glycine dehydrogenase): gcvP (HMPREF0733_10319); dihydrolipoyl dehydrogenase: lpdA (HMPREF0733_10005); glycine cleavage system T protein (aminomethyltransferase): gcvT (HMPREF0733_10318); glycine cleavage system H protein: gcvH (HMPREF0733_11648).
GTP <=> 2,5-Diamino-6-(5-phospho-D-ribosylamino)pyrimidin-4(3H)-one. GTP + 4 H2O <=> Formate + 2,5-Diamino-6-(5-phospho-D-ribosylamino)pyrimidin-4(3H)-one + 2 Orthophosphate (R00425, EC 3.5.4.25). Catalysed by GTP cyclohydrolase II: HMPREF0733_11816.
2,5-Diamino-6-(5-phospho-D-ribosylamino)pyrimidin-4(3H)-one <=> 5-Amino-6-(5'-phosphoribosylamino)uracil. 2,5-Diamino-6-(5-phospho-D-ribosylamino)pyrimidin-4(3H)-one + H2O <=> 5-Amino-6-(5'-phosphoribosylamino)uracil + Ammonia (R03459, EC 3.5.4.26). Catalysed by diaminohydroxyphosphoribosylaminopyrimidine deaminase / 5-amino-6-(5-phosphoribosylamino)uracil reductase: ribD (HMPREF0733_11814).
5-Amino-6-(5'-phosphoribosylamino)uracil <=> 5-Amino-6-(5'-phospho-D-ribitylamino)uracil. 5-Amino-6-(5'-phospho-D-ribitylamino)uracil + NADP+ <=> 5-Amino-6-(5'-phosphoribosylamino)uracil + NADPH + H+ (R03458, EC 1.1.1.193). Catalysed by diaminohydroxyphosphoribosylaminopyrimidine deaminase / 5-amino-6-(5-phosphoribosylamino)uracil reductase: ribD.
D-Ribulose 5-phosphate <=> L-3,4-Dihydroxybutan-2-one 4-phosphate. D-Ribulose 5-phosphate <=> L-3,4-Dihydroxybutan-2-one 4-phosphate + Formate (R07281, EC 4.1.99.12). Catalysed by 3,4-dihydroxy 2-butanone 4-phosphate synthase: ribE (HMPREF0733_11815).
5-Amino-6-(1-D-ribitylamino)uracil + L-3,4-Dihydroxybutan-2-one 4-phosphate <=> 6,7-Dimethyl-8-(D-ribityl)lumazine. 5-Amino-6-(1-D-ribitylamino)uracil + L-3,4-Dihydroxybutan-2-one 4-phosphate <=> 6,7-Dimethyl-8-(D-ribityl)lumazine + 2 H2O + Orthophosphate (R04457, EC 2.5.1.78). Catalysed by 6,7-dimethyl-8-ribityllumazine synthase: ribH (HMPREF0733_11817).
Riboflavin <=> FMN. ATP + Riboflavin <=> ADP + FMN (R00549, EC 2.7.1.26). Catalysed by riboflavin kinase / FMN adenylyltransferase: ribF (HMPREF0733_11554).
FMN <=> FAD. ATP + FMN <=> Diphosphate + FAD (R00161, EC 2.7.7.2). Catalysed by riboflavin kinase / FMN adenylyltransferase: ribF.
2-Methoxy-6-all-trans-polyprenyl-1,4-benzoquinol <=> 5-Methoxy-2-methyl-3-(all-trans-polyprenyl)benzene-1,4-diol. S-Adenosyl-L-methionine + 2-Methoxy-6-all-trans-polyprenyl-1,4-benzoquinol <=> S-Adenosyl-L-homocysteine + 5-Methoxy-2-methyl-3-(all-trans-polyprenyl)benzene-1,4-diol (R09737, EC 2.1.1.201). Catalysed by demethylmenaquinone methyltransferase / 2-methoxy-6-polyprenyl-1,4-benzoquinol methylase: ubiE.
D-Fructose 6-phosphate <=> D-Mannose 6-phosphate. D-Mannose 6-phosphate <=> D-Fructose 6-phosphate (R00772, EC 5.3.1.8). Catalysed by mannose-6-phosphate isomerase: manA (HMPREF0733_11253).
D-Mannose 6-phosphate <=> D-Mannose 1-phosphate (R01818, EC 5.4.2.8). Catalysed by phosphomannomutase: manB (HMPREF0733_11252).
D-Mannose 1-phosphate <=> GDP-mannose. GTP + D-Mannose 1-phosphate <=> Diphosphate + GDP-mannose (R00885, EC 2.7.7.13). Catalysed by mannose-1-phosphate guanylyltransferase: HMPREF0733_11358.
Uroporphyrinogen III <=> Precorrin 2. 2 S-Adenosyl-L-methionine + Uroporphyrinogen III <=> 2 S-Adenosyl-L-homocysteine + Precorrin 2 (R03194, EC 2.1.1.107). Catalysed by uroporphyrin-III C-methyltransferase: cobA (HMPREF0733_12086).
Anthraniloyl-CoA <=> 2-Methylquinolin-4-ol. Anthraniloyl-CoA + 2 Malonyl-CoA <=> 2-Methylquinolin-4-ol + 3 CO2 + 3 CoA (R12049, EC 2.3.1.-). Catalysed by acyl carrier protein: HMPREF0733_10609, HMPREF0733_11810.
Indoleglycerol phosphate <=> Indole. Indoleglycerol phosphate <=> Indole + D-Glyceraldehyde 3-phosphate (R02340, EC 4.2.1.20). Catalysed by tryptophan synthase alpha chain: trpA; tryptophan synthase beta chain: trpB.
L-Methionine <=> S-Adenosyl-L-methionine. Orthophosphate + Diphosphate + S-Adenosyl-L-methionine <=> ATP + L-Methionine + H2O (R00177, EC 2.5.1.6). Catalysed by S-adenosylmethionine synthetase: metK (HMPREF0733_11983).
Ammonia <=> L-Glutamine. ATP + L-Glutamate + Ammonia <=> ADP + Orthophosphate + L-Glutamine (R00253, EC 6.3.1.2). Catalysed by glutamine synthetase: glnA (HMPREF0733_10013), HMPREF0733_11691.
L-Glutamine <=> Carbamoyl phosphate. 2 ATP + L-Glutamine + HCO3- + H2O <=> 2 ADP + Orthophosphate + L-Glutamate + Carbamoyl phosphate (R00575, EC 6.3.5.5). Catalysed by carbamoyl-phosphate synthase large subunit: carB (HMPREF0733_11989); carbamoyl-phosphate synthase small subunit: carA (HMPREF0733_11990).
L-Arogenate <=> L-Phenylalanine. L-Arogenate <=> L-Phenylalanine + H2O + CO2 (R00691, EC 4.2.1.51). Catalysed by prephenate dehydratase: HMPREF0733_10755.
trans,trans-Farnesyl diphosphate <=> di-trans,poly-cis-Undecaprenyl diphosphate. trans,trans-Farnesyl diphosphate + 8 Isopentenyl diphosphate <=> di-trans,poly-cis-Undecaprenyl diphosphate + 8 Diphosphate (R06447, EC 2.5.1.31). Catalysed by undecaprenyl diphosphate synthase: uppS (HMPREF0733_11919).
Acyl-carrier protein + Malonyl-CoA <=> Malonyl-[acyl-carrier protein]. Malonyl-CoA + Acyl-carrier protein <=> CoA + Malonyl-[acyl-carrier protein] (R01626, EC 2.3.1.39). Catalysed by [acyl-carrier-protein] S-malonyltransferase: HMPREF0733_11808.
Acetyl-CoA <=> Malonyl-CoA. ATP + Acetyl-CoA + HCO3- <=> ADP + Orthophosphate + Malonyl-CoA (R00742, EC 6.4.1.2). Catalysed by acetyl-CoA/propionyl-CoA/long-chain acyl-CoA carboxylase, biotin carboxylase, biotin carboxyl carrier protein: HMPREF0733_11485.
